Cyclic nucleotide metabolism in Saccharomyces cerevisiae S288C
Subsystem of Model Exported from COBRA Toolbox (hongzhonglu/yeast_GEM_multi_omics_analysis), a genome-scale metabolic model of Saccharomyces cerevisiae S288C. It holds 3 reactions and 1 gene.

1. ADP-ribose 2,3-cyclic phosphodiesterase (r_0155)
   2',3'-cyclic AMP + H2O → adenosine 2'-phosphate + H+  (cytoplasm)
   Genes: CPD1
   Note: model.S(601,134) curated (PR #222)

2. cyclic phosphodiesterase (r_4372)
   H2O + 2',3'-cyclic UMP → H+ + uridine 2'-phosphate  (cytoplasm)
   Genes: CPD1

3. cyclic phosphodiesterase (r_4388)
   H2O + 2',3'-cyclic CMP → H+ + cytidine 2'-phosphate  (cytoplasm)
   Genes: CPD1